MR1_base (Unsaif/metabolic_modelling_advancements): Arginine and proline metabolism
Organism: an organism or community that the file does not name
33 reactions and 33 genes.
The model file names no subsystems; reactions are grouped by the subsystem or pathway that their identifiers have in BiGG, VMH, KEGG or MetaCyc, so a group may be only a fragment of its pathway.

1. 4-aminobutyrate transaminase (ABTA), EC 2.6.1.19
   4-Aminobutanoate + 2-Oxoglutarate => L-Glutamate + Succinic semialdehyde  (cytosol)
   Genes: NP_716899.1

2. N-acetylglutamate synthase (ACGS), EC 2.3.1.1
   Acetyl-CoA + L-Glutamate => N-Acetyl-L-glutamate + CoA + H+  (cytosol)
   Genes: NP_719772.1

3. Acetylglutamate kinase (ACGK), EC 2.7.2.8
   N-Acetyl-L-glutamate + ATP => N-Acetyl-L-glutamyl 5-phosphate + ADP  (cytosol)
   Genes: NP_715916.1

4. N-acetyl-g-glutamyl-phosphate reductase (AGPR), EC 1.2.1.38
   N-Acetyl-L-glutamate 5-semialdehyde + NADP+ + Phosphate <=> N-Acetyl-L-glutamyl 5-phosphate + H+ + NADPH  (cytosol)
   Genes: NP_715915.1

5. Acetylornithine transaminase (ACOTA), EC 2.6.1.11
   N2-Acetyl-L-ornithine + 2-Oxoglutarate <=> N-Acetyl-L-glutamate 5-semialdehyde + L-Glutamate  (cytosol)
   Genes: NP_716250.1

6. N-acetylornithine deacetylase (NACODA)
   N-Acetyl-L-glutamate 5-semialdehyde + H2O => Acetate + L-Glutamate 5-semialdehyde  (cytosol)

7. L-glutamate 5-semialdehyde dehydratase (spontaneous) (G5SADs)
   L-Glutamate 5-semialdehyde => 1-Pyrroline-5-carboxylate + H+ + H2O  (cytosol)
   Genes: none (spontaneous)

8. 1-pyrroline-5-carboxylate dehydrogenase (P5CD), EC 1.5.1.12
   1-Pyrroline-5-carboxylate + 2 H2O + NAD+ => L-Glutamate + H+ + NADH  (cytosol)
   Genes: NP_719311.1

9. Glutamate 5-kinase (GLU5K), EC 2.7.2.11
   ATP + L-Glutamate => ADP + L-Glutamate 5-phosphate  (cytosol)
   Genes: NP_716746.1

10. Glutamate-5-semialdehyde dehydrogenase (G5SD), EC 1.2.1.41
   L-Glutamate 5-phosphate + H+ + NADPH => L-Glutamate 5-semialdehyde + NADP+ + Phosphate  (cytosol)
   Genes: NP_716747.1

11. Ornithine transaminase (ORNTA), EC 2.6.1.13
   2-Oxoglutarate + Ornithine <=> L-Glutamate 5-semialdehyde + L-Glutamate  (cytosol)
   Rhea 25160, 25161; KEGG R00667; MetaNetX MNXR102220

12. Pyrroline-5-carboxylate reductase (P5CR), EC 1.5.1.2
   1-Pyrroline-5-carboxylate + 2 H+ + NADPH => NADP+ + L-Proline  (cytosol)
   Genes: NP_718908.1

13. Proline dehydrogenase (PROD2), EC 1.5.99.8
   FAD + L-Proline => 1-Pyrroline-5-carboxylate + FADH2 + H+  (cytosol)
   Genes: NP_719311.1

14. Succinate-semialdehyde dehydrogenase (NAD) (SSALx), EC 1.2.1.24
   H2O + NAD+ + Succinic semialdehyde => 2 H+ + NADH + Succinate  (cytosol)
   Genes: NP_716898.1 or NP_718352.1

15. Succinate-semialdehyde dehydrogenase (NADP) (SSALy), EC 1.2.1.79
   H2O + NADP+ + Succinic semialdehyde => 2 H+ + NADPH + Succinate  (cytosol)
   Genes: NP_716898.1

16. Adenosylmethionine decarboxylase (ADMDC), EC 4.1.1.50
   S-Adenosyl-L-methionine + H+ => S-Adenosylmethioninamine + CO2  (cytosol)
   Genes: NP_717479.2

17. Spermidine synthase (SPMS), EC 2.5.1.16
   S-Adenosylmethioninamine + Putrescine => 5-Methylthioadenosine + H+ + Spermidine  (cytosol)
   Genes: NP_719300.1

18. Methylthioadenosine nucleosidase (MTAN), EC 3.2.2.9
   5-Methylthioadenosine + H2O => 5-Methylthio-D-ribose + Adenine  (cytosol)
   Genes: NP_716942.1 or NP_719245.1

19. Glutathionylspermidine synthetase (GSPMDS), EC 6.3.1.8, 6.3.1.9
   ATP + Reduced glutathione + Spermidine => ADP + Glutathionylspermidine + H+ + Phosphate  (cytosol)
   Genes: NP_719941.1

20. Glutathionylspermidine amidase (GSPMDA), EC 3.5.1.-, 3.5.1.78
   Glutathionylspermidine + H2O => Reduced glutathione + Spermidine  (cytosol)
   Genes: NP_719941.1

21. Aminopeptidase (pro-gly) (AMPTASEPG)
   H2O + L-Prolinylglycine => Glycine + L-Proline  (cytosol)
   Genes: NP_716507.1 or NP_716740.1 or NP_716988.1 or NP_718186.1

22. Arginine decarboxylase (ARGDCpp), EC 4.1.1.19
   L-Arginine + H+ => Agmatine + CO2  (periplasm)
   Genes: NP_717478.1

23. Carbamoyl-phosphate synthase (glutamine-hydrolysing) (CBPS), EC 6.3.5.5
   2 ATP + L-Glutamine + H2O + Bicarbonate => 2 ADP + Carbamoyl phosphate + L-Glutamate + 2 H+ + Phosphate  (cytosol)
   Genes: NP_716766.1 or NP_716767.1 or NP_716921.1 or (NP_716766.1 and NP_716767.1)

24. Ornithine carbamoyltransferase (OCBT), EC 2.1.3.3
   Carbamoyl phosphate + Ornithine <=> L-Citrulline + H+ + Phosphate  (cytosol)
   Genes: NP_715917.1

25. Argininosuccinate synthase (ARGSS), EC 6.3.4.5
   L-Aspartate + ATP + L-Citrulline => AMP + N(omega)-(L-Arginino)succinate + H+ + Diphosphate  (cytosol)
   Genes: NP_715918.1 or NP_715919.1

26. Argininosuccinate lyase (ARGSL), EC 4.3.2.1
   N(omega)-(L-Arginino)succinate <=> L-Arginine + Fumarate  (cytosol)
   Genes: NP_715919.1

27. Arginine decarboxylase (ARGDC), EC 4.1.1.19
   L-Arginine + H+ => Agmatine + CO2  (cytosol)
   Genes: NP_717478.1

28. Arginine succinyltransferase (AST), EC 2.3.1.109
   L-Arginine + Succinyl-CoA => CoA + H+ + N2-Succinyl-L-arginine  (cytosol)
   Genes: NP_716251.1

29. Succinylarginine dihydrolase (SADH), EC 3.5.3.23
   2 H+ + 2 H2O + N2-Succinyl-L-arginine => CO2 + 2 Ammonium + N2-Succinyl-L-ornithine  (cytosol)
   Genes: NP_718290.1

30. Succinylornithine transaminase (SOTA), EC 2.6.1.81
   2-Oxoglutarate + N2-Succinyl-L-ornithine => L-Glutamate + N2-Succinyl-L-glutamate 5-semialdehyde  (cytosol)
   Genes: NP_716250.1

31. Succinylglutamic semialdehyde dehydrogenase (SGSAD), EC 1.2.1.71
   H2O + NAD+ + N2-Succinyl-L-glutamate 5-semialdehyde => 2 H+ + NADH + N2-Succinyl-L-glutamate  (cytosol)
   Genes: NP_716252.1

32. Succinylglutamate desuccinylase (SGDS), EC 3.5.1.96
   H2O + N2-Succinyl-L-glutamate => L-Glutamate + Succinate  (cytosol)
   Genes: NP_717928.1

33. Ornithine Decarboxylase (ORNDC), EC 4.1.1.17
   H+ + Ornithine => CO2 + Putrescine  (cytosol)
   Genes: NP_715954.1 or NP_719665.1